Cardiolipin Biosynthesis CL(16:1(9Z)/14:0/18:1(9Z)/14:0) (SMP0669225)

Organism: Escherichia coli (strain ATCC 8739 / DSM 1576 / Crooks)
Category: Metabolite Pathway / Metabolic
Propagated by homology from SMP0641452

Description
Phospholipids are membrane components in E. coli. The major phospholipids of E. coli are phosphatidylethanolamine, phosphatidylglycerol, and cardiolipin. All phospholipids contain sn-glycerol-3-phosphate esterified with fatty acids at the sn-1 and sn-2 positions. The reaction starts from a glycerone phosphate (dihydroxyacetone phosphate) produced in glycolysis. The glycerone phosphate is transformed into an sn-glycerol 3-phosphate (glycerol 3 phosphate) by NADPH-driven glycerol-3-phosphate dehydrogenase. sn-Glycerol 3-phosphate is transformed to a 1-acyl-sn-glycerol 3-phosphate (lysophosphatidic acid). This can be achieved by an sn-glycerol-3-phosphate acyltransferase that interacts either with a long-chain acyl-CoA or with an acyl-[acp]. The 1-acyl-sn-glycerol 3-phosphate is transformed into a 1,2-diacyl-sn-glycerol 3-phosphate (phosphatidic acid) through a 1-acylglycerol-3-phosphate O-acyltransferase. This compound is then converted into a CPD-diacylglycerol through a CTP phosphatidate cytididyltransferase. CPD-diacylglycerol can be transformed either into an L-1-phosphatidylserine or an L-1-phosphatidylglycerol-phosphate through a phosphatidylserine synthase or a phosphatidylglycerophosphate synthase, respectively. The L-1-phosphatidylserine transforms into L-1-phosphatidylethanolamine through a phosphatidylserine decarboxylase. On the other hand, L-1-phosphatidylglycerol-phosphate gets transformed into an L-1-phosphatidyl-glycerol through a phosphatidylglycerophosphatase. These 2 products combine to produce a cardiolipin and an ethanolamine. The L-1 phosphatidyl-glycerol can also interact with cardiolipin synthase resulting in a glycerol and a cardiolipin.

References
PMID 8041620, PMID 9278503, PMID 16738553, PMID 10074094, PMID 6251087, PMID 6997313, PMID 1557036, PMID 2995358, PMID 2002065, PMID 9205837, PMID 3042771, PMID 7610040, PMID 2846511, PMID 8940025, PMID 9097039, PMID 2846510, PMID 8905232